One subsystem of 1295140.4 (emmamglass/PATHGENN), a genome-scale metabolic model of Haemophilus influenzae CGSHiCZ412602: 21 reactions and 26 genes.
The model file names no subsystems; reactions are grouped by the subsystem or pathway that their identifiers have in BiGG, VMH, KEGG or MetaCyc, so a group may be only a fragment of its pathway.
Identifiers like hia:H733_1417 are KEGG genes, often of other species, which seem to stand in for this genome's matching genes.

- phosphoserine + H2O => L-Serine + Phosphate in the cytosol. L-O-Phosphoserine phosphohydrolase (EC 3.1.3.3), encoded by hia:H733_1417 or vcp:H9L18_07315.
- L-Serine + Tetrahydrofolate <=> 5-10-Methylenetetrahydrofolate + H2O + Glycine in the cytosol. 5,10-Methylenetetrahydrofolate:glycine hydroxymethyltransferase (EC 2.1.2.1), encoded by fnc:HMPREF0946_01282 or hiz:R2866_1493.
- S-Aminomethyldihydrolipoylprotein + Tetrahydrofolate <=> NH3 + 5-10-Methylenetetrahydrofolate + Dihydrolipolprotein in the cytosol. S-Aminomethyldihydrolipoylprotein:(6S)-Tetrahydrofolate Aminomethyltransferase (Ammonia-Forming) (EC 2.1.2.10), encoded by bsed:DN745_17140.
- Dihydrolipolprotein + NAD <=> Lipoylprotein + NADH + H+ in the cytosol. dihydrolipoylprotein:NAD+ oxidoreductase (EC 1.8.1.4), encoded by spho:C3E99_02635 or hif:HIBPF_06070.
- CDP-diacylglycerol + L-Serine <=> ps_BS + CMP + H+ in the cytosol. Cdp-Diacylglycerol:L-Serine 3-Phosphatidyltransferase (EC 2.7.8.8), encoded by hia:H733_0318.
- L-Serine => NH3 + Pyruvate in the cytosol. L-Serine Ammonia-Lyase (EC 4.2.1.13, 4.3.1.17, 4.3.1.19), encoded by hia:H733_1715 or hia:H733_0184.
- L-Serine + Indoleglycerol phosphate <=> H2O + L-Tryptophan + Glyceraldehyde3-phosphate in the cytosol. Tryptophan Synthase (EC 4.2.1.20), encoded by hia:H733_1012 or hia:H733_1013.
- 3-Phosphoglycerate + NAD <=> 3-Phosphonooxypyruvate + NADH + H+ in the cytosol. Phosphoglycerate Dehydrogenase (EC 1.1.1.95), encoded by hit:NTHI0596.
- 2-Oxoglutarate + phosphoserine <=> L-Glutamate + 3-Phosphonooxypyruvate in the cytosol. 3Php Transaminase (EC 2.6.1.52), encoded by hia:H733_1287.
- L-Aspartate4-semialdehyde + L-Glutamate <=> 2-Oxoglutarate + L-2,4-Diaminobutyrate in the cytosol. L-2,4-diaminobutyrate:2-oxoglutarate 4-aminotransferase (EC 2.6.1.-, 2.6.1.76), encoded by hia:H733_1488.
- L-2,4-Diaminobutyrate + H+ => CO2 + 1,3-Propanediamine in the cytosol. L-2,4-diaminobutanoate carboxy-lyase (EC 4.1.1.86), encoded by hia:H733_1489.
- Ectoine + H2O <=> (2S)-2-acetamido-4-aminobutanoate in the cytosol. R09800 (EC 3.5.4.44), encoded by htq:FRZ44_35360.
- Creatine + H2O => Urea + Sarcosine in the cytosol. Creatine amidinohydrolase (EC 3.5.3.3), encoded by rsq:Rsph17025_2498.
- NAD + L-Homoserine <=> NADH + H+ + L-Aspartate4-semialdehyde in the cytosol. Homoserine Dehydrogenase (EC 1.1.1.3), encoded by hia:H733_0646.
- NADP + L-Homoserine <=> NADPH + H+ + L-Aspartate4-semialdehyde in the cytosol. Homoserine Dehydrogenase (EC 1.1.1.3), encoded by hia:H733_0646.
- NADPH + H+ + 4-Phospho-L-aspartate <=> NADP + Phosphate + L-Aspartate4-semialdehyde in the cytosol. Aspartate-Semialdehyde Dehydrogenase (EC 1.2.1.11), encoded by kci:CKCE_0405 or ahi:VU14_08340 or hia:H733_0534.
- ATP + L-Aspartate <=> 4-Phospho-L-aspartate + ADP in the cytosol. Aspartate Kinase (EC 2.7.2.4), encoded by hia:H733_0646 or hik:HifGL_001303.
- ATP + L-Homoserine => ADP + H+ + O-Phospho-L-homoserine in the cytosol. ATP:L-homoserine O-phosphotransferase (EC 2.7.1.39), encoded by hia:H733_0647.
- O-Phospho-L-homoserine + H2O => L-Threonine + Phosphate in the cytosol. O-Phospho-L-homoserine phospho-lyase (adding water) (EC 4.2.3.1, 4.2.99.2), encoded by hia:H733_0648.
- L-Threonine => NH3 + 2-Oxobutyrate in the cytosol. L-serine dehydratase (EC 4.3.1.19), encoded by hia:H733_1715.
- NAD + Glycerate <=> NADH + H+ + Hydroxypyruvate in the cytosol. D-Glycerate Dehydrogenase (EC 1.1.1.26, 1.1.1.29, 1.1.1.81), encoded by hia:H733_1146.

Genes: hia:H733_1489, hia:H733_1417, vcp:H9L18_07315, hit:NTHI0596, fnc:HMPREF0946_01282, hiz:R2866_1493, hia:H733_0318, htq:FRZ44_35360, rsq:Rsph17025_2498, hia:H733_0648, hia:H733_1488, hia:H733_0646, hik:HifGL_001303, hia:H733_1715, hia:H733_0184, hia:H733_1287, hia:H733_0647, hia:H733_1012, hia:H733_1013, kci:CKCE_0405, ahi:VU14_08340, hia:H733_0534, spho:C3E99_02635, hif:HIBPF_06070, bsed:DN745_17140, hia:H733_1146

Subsystem: Glycine, serine and threonine metabolism